# Metabolic pathways - Carboxydothermus hydrogenoformans (part 1 of 6)
KEGG pathway chy01100
Organism: Carboxydothermus hydrogenoformans (Prokaryotes > Bacteria > Clostridia > Carboxydothermus)
Derived from the reference map by orthology, which does not show that the pathway is active here.
Class: Pathway map

[Fatty acid biosynthesis, elongation (module M00083, complete in this genome)]
1. Acetyl-[acyl-carrier protein] + Malonyl-[acyl-carrier protein] <=> Acetoacetyl-[acp]. Acetyl-[acyl-carrier protein] + Malonyl-[acyl-carrier protein] <=> Acetoacetyl-[acp] + CO2 + Acyl-carrier protein (R04355, EC 2.3.1.179). Catalysed by 3-oxoacyl-[acyl-carrier-protein] synthase II: fabF (CHY_1445).
2. Acetoacetyl-[acp] <=> (3R)-3-Hydroxybutanoyl-[acyl-carrier protein]. (3R)-3-Hydroxybutanoyl-[acyl-carrier protein] + NADP+ <=> Acetoacetyl-[acp] + NADPH + H+ (R04533, EC 1.1.1.100). Catalysed by 3-oxoacyl-[acyl-carrier protein] reductase: fabG (CHY_1447).
3. (3R)-3-Hydroxybutanoyl-[acyl-carrier protein] <=> But-2-enoyl-[acyl-carrier protein]. (3R)-3-Hydroxybutanoyl-[acyl-carrier protein] <=> But-2-enoyl-[acyl-carrier protein] + H2O (R04428, EC 4.2.1.59). Catalysed by 3-hydroxyacyl-[acyl-carrier-protein] dehydratase: fabZ (CHY_2589).
4. But-2-enoyl-[acyl-carrier protein] <=> Butyryl-[acp]. Butyryl-[acp] + NAD+ <=> But-2-enoyl-[acyl-carrier protein] + NADH + H+ (R04429, EC 1.3.1.9). Catalysed by enoyl-[acyl-carrier protein] reductase II: fabK (CHY_1449).
5. Butyryl-[acp] + Malonyl-[acyl-carrier protein] <=> 3-Oxohexanoyl-[acp]. Butyryl-[acp] + Malonyl-[acyl-carrier protein] <=> 3-Oxohexanoyl-[acp] + CO2 + Acyl-carrier protein (R04952, EC 2.3.1.179). Catalysed by 3-oxoacyl-[acyl-carrier-protein] synthase II: fabF.
6. 3-Oxohexanoyl-[acp] <=> (3R)-3-Hydroxyhexanoyl-[acyl-carrier protein]. (3R)-3-Hydroxyhexanoyl-[acyl-carrier protein] + NADP+ <=> 3-Oxohexanoyl-[acp] + NADPH + H+ (R04953, EC 1.1.1.100). Catalysed by 3-oxoacyl-[acyl-carrier protein] reductase: fabG.
7. (3R)-3-Hydroxyhexanoyl-[acyl-carrier protein] <=> trans-Hex-2-enoyl-[acp]. (3R)-3-Hydroxyhexanoyl-[acyl-carrier protein] <=> trans-Hex-2-enoyl-[acp] + H2O (R04954, EC 4.2.1.59). Catalysed by 3-hydroxyacyl-[acyl-carrier-protein] dehydratase: fabZ.
8. trans-Hex-2-enoyl-[acp] <=> Hexanoyl-[acp]. Hexanoyl-[acp] + NAD+ <=> trans-Hex-2-enoyl-[acp] + NADH + H+ (R04955, EC 1.3.1.9). Catalysed by enoyl-[acyl-carrier protein] reductase II: fabK.
9. Hexanoyl-[acp] + Malonyl-[acyl-carrier protein] <=> 3-Oxooctanoyl-[acp]. Hexanoyl-[acp] + Malonyl-[acyl-carrier protein] <=> 3-Oxooctanoyl-[acp] + CO2 + Acyl-carrier protein (R04957, EC 2.3.1.179). Catalysed by 3-oxoacyl-[acyl-carrier-protein] synthase II: fabF.
10. 3-Oxooctanoyl-[acp] <=> (3R)-3-Hydroxyoctanoyl-[acyl-carrier protein]. (3R)-3-Hydroxyoctanoyl-[acyl-carrier protein] + NADP+ <=> 3-Oxooctanoyl-[acp] + NADPH + H+ (R04536, EC 1.1.1.100). Catalysed by 3-oxoacyl-[acyl-carrier protein] reductase: fabG.
11. (3R)-3-Hydroxyoctanoyl-[acyl-carrier protein] <=> trans-Oct-2-enoyl-[acp]. (3R)-3-Hydroxyoctanoyl-[acyl-carrier protein] <=> trans-Oct-2-enoyl-[acp] + H2O (R04537, EC 4.2.1.59). Catalysed by 3-hydroxyacyl-[acyl-carrier-protein] dehydratase: fabZ.
12. trans-Oct-2-enoyl-[acp] <=> Octanoyl-[acp]. Octanoyl-[acp] + NAD+ <=> trans-Oct-2-enoyl-[acp] + NADH + H+ (R04958, EC 1.3.1.9). Catalysed by enoyl-[acyl-carrier protein] reductase II: fabK.
13. Octanoyl-[acp] + Malonyl-[acyl-carrier protein] <=> 3-Oxodecanoyl-[acp]. Octanoyl-[acp] + Malonyl-[acyl-carrier protein] <=> 3-Oxodecanoyl-[acp] + CO2 + Acyl-carrier protein (R04960, EC 2.3.1.179). Catalysed by 3-oxoacyl-[acyl-carrier-protein] synthase II: fabF.
14. 3-Oxodecanoyl-[acp] <=> (3R)-3-Hydroxydecanoyl-[acyl-carrier protein]. (3R)-3-Hydroxydecanoyl-[acyl-carrier protein] + NADP+ <=> 3-Oxodecanoyl-[acp] + NADPH (R04534, EC 1.1.1.100). Catalysed by 3-oxoacyl-[acyl-carrier protein] reductase: fabG.
15. (3R)-3-Hydroxydecanoyl-[acyl-carrier protein] <=> trans-Dec-2-enoyl-[acp]. (3R)-3-Hydroxydecanoyl-[acyl-carrier protein] <=> trans-Dec-2-enoyl-[acp] + H2O (R04535, EC 4.2.1.59). Catalysed by 3-hydroxyacyl-[acyl-carrier-protein] dehydratase: fabZ.
16. trans-Dec-2-enoyl-[acp] <=> Decanoyl-[acp]. Decanoyl-[acp] + NAD+ <=> trans-Dec-2-enoyl-[acp] + NADH + H+ (R04961, EC 1.3.1.9). Catalysed by enoyl-[acyl-carrier protein] reductase II: fabK.
17. Decanoyl-[acp] + Malonyl-[acyl-carrier protein] <=> 3-Oxododecanoyl-[acp]. Decanoyl-[acp] + Malonyl-[acyl-carrier protein] <=> 3-Oxododecanoyl-[acp] + CO2 + Acyl-carrier protein (R04963, EC 2.3.1.179). Catalysed by 3-oxoacyl-[acyl-carrier-protein] synthase II: fabF.
18. 3-Oxododecanoyl-[acp] <=> (3R)-3-Hydroxydodecanoyl-[acyl-carrier protein]. (3R)-3-Hydroxydodecanoyl-[acyl-carrier protein] + NADP+ <=> 3-Oxododecanoyl-[acp] + NADPH + H+ (R04964, EC 1.1.1.100). Catalysed by 3-oxoacyl-[acyl-carrier protein] reductase: fabG.
19. (3R)-3-Hydroxydodecanoyl-[acyl-carrier protein] <=> trans-Dodec-2-enoyl-[acp]. (3R)-3-Hydroxydodecanoyl-[acyl-carrier protein] <=> trans-Dodec-2-enoyl-[acp] + H2O (R04965, EC 4.2.1.59). Catalysed by 3-hydroxyacyl-[acyl-carrier-protein] dehydratase: fabZ.
20. trans-Dodec-2-enoyl-[acp] <=> Dodecanoyl-[acyl-carrier protein]. Dodecanoyl-[acyl-carrier protein] + NAD+ <=> trans-Dodec-2-enoyl-[acp] + NADH + H+ (R04724, EC 1.3.1.9). Catalysed by enoyl-[acyl-carrier protein] reductase II: fabK.
21. Dodecanoyl-[acyl-carrier protein] + Malonyl-[acyl-carrier protein] <=> 3-Oxotetradecanoyl-[acp]. Dodecanoyl-[acyl-carrier protein] + Malonyl-[acyl-carrier protein] <=> 3-Oxotetradecanoyl-[acp] + CO2 + Acyl-carrier protein (R04726, EC 2.3.1.179). Catalysed by 3-oxoacyl-[acyl-carrier-protein] synthase II: fabF.
22. 3-Oxotetradecanoyl-[acp] <=> (3R)-3-Hydroxytetradecanoyl-[acyl-carrier protein]. (3R)-3-Hydroxytetradecanoyl-[acyl-carrier protein] + NADP+ <=> 3-Oxotetradecanoyl-[acp] + NADPH + H+ (R04566, EC 1.1.1.100). Catalysed by 3-oxoacyl-[acyl-carrier protein] reductase: fabG.
23. (3R)-3-Hydroxytetradecanoyl-[acyl-carrier protein] <=> trans-Tetradec-2-enoyl-[acp]. (3R)-3-Hydroxytetradecanoyl-[acyl-carrier protein] <=> trans-Tetradec-2-enoyl-[acp] + H2O (R04568, EC 4.2.1.59). Catalysed by 3-hydroxyacyl-[acyl-carrier-protein] dehydratase: fabZ.
24. trans-Tetradec-2-enoyl-[acp] <=> Tetradecanoyl-[acp]. Tetradecanoyl-[acp] + NAD+ <=> trans-Tetradec-2-enoyl-[acp] + NADH + H+ (R04966, EC 1.3.1.9). Catalysed by enoyl-[acyl-carrier protein] reductase II: fabK.
25. Tetradecanoyl-[acp] + Malonyl-[acyl-carrier protein] <=> 3-Oxohexadecanoyl-[acp]. Tetradecanoyl-[acp] + Malonyl-[acyl-carrier protein] <=> 3-Oxohexadecanoyl-[acp] + CO2 + Acyl-carrier protein (R04968, EC 2.3.1.179). Catalysed by 3-oxoacyl-[acyl-carrier-protein] synthase II: fabF.
26. 3-Oxohexadecanoyl-[acp] <=> (3R)-3-Hydroxypalmitoyl-[acyl-carrier protein]. (3R)-3-Hydroxypalmitoyl-[acyl-carrier protein] + NADP+ <=> 3-Oxohexadecanoyl-[acp] + NADPH + H+ (R04543, EC 1.1.1.100). Catalysed by 3-oxoacyl-[acyl-carrier protein] reductase: fabG.
27. (3R)-3-Hydroxypalmitoyl-[acyl-carrier protein] <=> trans-Hexadec-2-enoyl-[acp]. (3R)-3-Hydroxypalmitoyl-[acyl-carrier protein] <=> trans-Hexadec-2-enoyl-[acp] + H2O (R04544, EC 4.2.1.59). Catalysed by 3-hydroxyacyl-[acyl-carrier-protein] dehydratase: fabZ.
28. trans-Hexadec-2-enoyl-[acp] <=> Hexadecanoyl-[acp]. Hexadecanoyl-[acp] + NAD+ <=> trans-Hexadec-2-enoyl-[acp] + NADH + H+ (R04969, EC 1.3.1.9). Catalysed by enoyl-[acyl-carrier protein] reductase II: fabK.

[Cobalamin biosynthesis, anaerobic, uroporphyrinogen III => sirohydrochlorin => cobyrinate a,c-diamide (module M00924, complete in this genome)]
1. Uroporphyrinogen III <=> Precorrin 2. 2 S-Adenosyl-L-methionine + Uroporphyrinogen III <=> 2 S-Adenosyl-L-homocysteine + Precorrin 2 (R03194, EC 2.1.1.107). Catalysed by uroporphyrin-III C-methyltransferase: cobA (CHY_0778); uroporphyrinogen III methyltransferase / synthase: CHY_2407.
2. Precorrin 2 <=> Sirohydrochlorin. Precorrin 2 + NAD+ <=> Sirohydrochlorin + NADH + H+ (R03947, EC 1.3.1.76). Catalysed by precorrin-2 dehydrogenase: CHY_0754.
3. Sirohydrochlorin <=> Cobalt-sirohydrochlorin. Sirohydrochlorin + Cobalt ion <=> Cobalt-sirohydrochlorin + 2 H+ (R05807, EC 4.99.1.3). Catalysed by sirohydrochlorin cobaltochelatase: CHY_0766.
4. Cobalt-sirohydrochlorin <=> Cobalt-factor III. Cobalt-sirohydrochlorin + S-Adenosyl-L-methionine <=> Cobalt-factor III + S-Adenosyl-L-homocysteine (R05808, EC 2.1.1.151). Catalysed by precorrin-2/cobalt-factor-2 C20-methyltransferase: CHY_0761.
5. Cobalt-factor III <=> Cobalt-precorrin 4. S-Adenosyl-L-methionine + Cobalt-factor III + Reduced acceptor <=> S-Adenosyl-L-homocysteine + Cobalt-precorrin 4 + Acceptor (R11580, EC 2.1.1.272). Catalysed by precorrin-3B C17-methyltransferase / cobalt-factor III methyltransferase: cobJ (CHY_0764).
6. Cobalt-precorrin 4 <=> Cobalt-precorrin 5A. Cobalt-precorrin 4 + S-Adenosyl-L-methionine <=> Cobalt-precorrin 5A + S-Adenosyl-L-homocysteine (R05810, EC 2.1.1.271). Catalysed by precorrin-4/cobalt-precorrin-4 C11-methyltransferase: cobM (CHY_0762).
7. Cobalt-precorrin 5A <=> Cobalt-precorrin 5B. Cobalt-precorrin 5A + H2O <=> Cobalt-precorrin 5B + Acetaldehyde (R07772, EC 3.7.1.12). Catalysed by cobalt-precorrin 5A hydrolase: cbiG (CHY_0763).
8. Cobalt-precorrin 5B <=> Cobalt-precorrin 6. Cobalt-precorrin 5B + S-Adenosyl-L-methionine <=> Cobalt-precorrin 6 + S-Adenosyl-L-homocysteine (R07773, EC 2.1.1.195). Catalysed by cobalt-precorrin-5B (C1)-methyltransferase: CHY_0758.
9. Cobalt-precorrin 6 <=> Cobalt-dihydro-precorrin 6. Cobalt-precorrin 6 + NADH + H+ <=> Cobalt-dihydro-precorrin 6 + NAD+ (R05812, EC 1.3.1.106). Catalysed by precorrin-6A/cobalt-precorrin-6A reductase: cobK (CHY_0765).
10. Cobalt-dihydro-precorrin 6 <=> Cobalt-precorrin 7. Cobalt-dihydro-precorrin 6 + S-Adenosyl-L-methionine <=> Cobalt-precorrin 7 + S-Adenosyl-L-homocysteine + CO2 (R07774, EC 2.1.1.196). Catalysed by cobalt-precorrin-6B (C15)-methyltransferase: cbiT (CHY_0760).
11. Cobalt-precorrin 7 <=> Cobalt-precorrin 8. Cobalt-precorrin 7 + S-Adenosyl-L-methionine <=> Cobalt-precorrin 8 + S-Adenosyl-L-homocysteine (R07775, EC 2.1.1.289). Catalysed by cobalt-precorrin-7 (C5)-methyltransferase: CHY_0759.
12. Cobalt-precorrin 8 <=> Cobyrinate (R05814, EC 5.4.99.60). Catalysed by precorrin-8X/cobalt-precorrin-8 methylmutase: cobH (CHY_0767).
13. Cobyrinate <=> Cob(II)yrinate a,c diamide. Cobyrinate + 2 L-Glutamine + 2 ATP + 2 H2O <=> Cob(II)yrinate a,c diamide + 2 L-Glutamate + 2 ADP + 2 Orthophosphate (R05815, EC 6.3.5.11). Catalysed by cobyrinic acid a,c-diamide synthase: cobB1 (CHY_0771), cobB2 (CHY_2399).

[Valine/isoleucine biosynthesis, pyruvate => valine / 2-oxobutanoate => isoleucine (module M00019, complete in this genome)]
1. Pyruvate <=> (S)-2-Acetolactate. (S)-2-Acetolactate + CO2 <=> 2 Pyruvate (R00226, EC 2.2.1.6). Catalysed by acetolactate synthase I/II/III large subunit: ilvB1 (CHY_0517), ilvB2 (CHY_0520); acetolactate synthase I/III small subunit: ilvN1 (CHY_0518), ilvN2 (CHY_1594).
2. (S)-2-Acetolactate <=> 3-Hydroxy-3-methyl-2-oxobutanoic acid (R05071, EC 1.1.1.86). Catalysed by ketol-acid reductoisomerase: ilvC (CHY_0519).
3. 3-Hydroxy-3-methyl-2-oxobutanoic acid => (R)-2,3-Dihydroxy-3-methylbutanoate. (R)-2,3-Dihydroxy-3-methylbutanoate + NADP+ <=> 3-Hydroxy-3-methyl-2-oxobutanoic acid + NADPH + H+ (R04440, EC 1.1.1.86). Catalysed by ketol-acid reductoisomerase: ilvC.
* Alternative to steps 2-3: (S)-2-Acetolactate => (R)-2,3-Dihydroxy-3-methylbutanoate. (R)-2,3-Dihydroxy-3-methylbutanoate + NADP+ <=> (S)-2-Acetolactate + NADPH + H+ (R04439, EC 1.1.1.86). Catalysed by ketol-acid reductoisomerase: ilvC.
4. (R)-2,3-Dihydroxy-3-methylbutanoate <=> 3-Methyl-2-oxobutanoic acid. (R)-2,3-Dihydroxy-3-methylbutanoate <=> 3-Methyl-2-oxobutanoic acid + H2O (R04441, EC 4.2.1.9). Catalysed by dihydroxy-acid dehydratase: ilvD (CHY_0516).
5. 3-Methyl-2-oxobutanoic acid <=> L-Valine. L-Valine + 2-Oxoglutarate <=> 3-Methyl-2-oxobutanoic acid + L-Glutamate (R01214, EC 2.6.1.42). Catalysed by branched-chain amino acid aminotransferase: ilvE (CHY_0515).
6. New starting compound: 2-Oxobutanoate <=> (S)-2-Aceto-2-hydroxybutanoate. Pyruvate + 2-Oxobutanoate <=> (S)-2-Aceto-2-hydroxybutanoate + CO2 (R08648, EC 2.2.1.6). Catalysed by acetolactate synthase I/II/III large subunit: ilvB1, ilvB2; acetolactate synthase I/III small subunit: ilvN1, ilvN2.
7. (S)-2-Aceto-2-hydroxybutanoate <=> (R)-3-Hydroxy-3-methyl-2-oxopentanoate (R05069, EC 1.1.1.86). Catalysed by ketol-acid reductoisomerase: ilvC.
8. (R)-3-Hydroxy-3-methyl-2-oxopentanoate => (R)-2,3-Dihydroxy-3-methylpentanoate. (R)-2,3-Dihydroxy-3-methylpentanoate + NADP+ <=> (R)-3-Hydroxy-3-methyl-2-oxopentanoate + NADPH + H+ (R05068, EC 1.1.1.86). Catalysed by ketol-acid reductoisomerase: ilvC.
9. (R)-2,3-Dihydroxy-3-methylpentanoate <=> (S)-3-Methyl-2-oxopentanoic acid. (R)-2,3-Dihydroxy-3-methylpentanoate <=> (S)-3-Methyl-2-oxopentanoic acid + H2O (R05070, EC 4.2.1.9). Catalysed by dihydroxy-acid dehydratase: ilvD.
10. (S)-3-Methyl-2-oxopentanoic acid <=> L-Isoleucine. L-Isoleucine + 2-Oxoglutarate <=> (S)-3-Methyl-2-oxopentanoic acid + L-Glutamate (R02199, EC 2.6.1.42). Catalysed by branched-chain amino acid aminotransferase: ilvE.

[Histidine biosynthesis, PRPP => histidine (module M00026, complete in this genome)]
1. 5-Phospho-alpha-D-ribose 1-diphosphate <=> 1-(5-Phospho-D-ribosyl)-ATP. 1-(5-Phospho-D-ribosyl)-ATP + Diphosphate <=> ATP + 5-Phospho-alpha-D-ribose 1-diphosphate (R01071, EC 2.4.2.17). Catalysed by ATP phosphoribosyltransferase: hisG (CHY_1084); ATP phosphoribosyltransferase regulatory subunit: CHY_1083.
2. 1-(5-Phospho-D-ribosyl)-ATP <=> Phosphoribosyl-AMP. 1-(5-Phospho-D-ribosyl)-ATP + H2O <=> Phosphoribosyl-AMP + Diphosphate (R04035, EC 3.6.1.31). Catalysed by phosphoribosyl-AMP cyclohydrolase / phosphoribosyl-ATP pyrophosphohydrolase: hisIE (CHY_1091).
3. Phosphoribosyl-AMP <=> 5-(5-Phospho-D-ribosylaminoformimino)-1-(5-phosphoribosyl)-imidazole-4-carboxamide. Phosphoribosyl-AMP + H2O <=> 5-(5-Phospho-D-ribosylaminoformimino)-1-(5-phosphoribosyl)-imidazole-4-carboxamide (R04037, EC 3.5.4.19). Catalysed by phosphoribosyl-AMP cyclohydrolase / phosphoribosyl-ATP pyrophosphohydrolase: hisIE.
4. 5-(5-Phospho-D-ribosylaminoformimino)-1-(5-phosphoribosyl)-imidazole-4-carboxamide <=> N-(5'-Phospho-D-1'-ribulosylformimino)-5-amino-1-(5''-phospho-D-ribosyl)-4-imidazolecarboxamide (R04640, EC 5.3.1.16). Catalysed by phosphoribosylformimino-5-aminoimidazole carboxamide ribotide isomerase: hisA (CHY_1089).
5. N-(5'-Phospho-D-1'-ribulosylformimino)-5-amino-1-(5''-phospho-D-ribosyl)-4-imidazolecarboxamide <=> D-erythro-1-(Imidazol-4-yl)glycerol 3-phosphate. N-(5'-Phospho-D-1'-ribulosylformimino)-5-amino-1-(5''-phospho-D-ribosyl)-4-imidazolecarboxamide + L-Glutamine <=> D-erythro-1-(Imidazol-4-yl)glycerol 3-phosphate + 1-(5'-Phosphoribosyl)-5-amino-4-imidazolecarboxamide + L-Glutamate (R04558, EC 4.3.2.10). Catalysed by imidazole glycerol-phosphate synthase subunit HisF: hisF (CHY_1090); imidazole glycerol-phosphate synthase subunit HisH: hisH (CHY_1088).
6. D-erythro-1-(Imidazol-4-yl)glycerol 3-phosphate <=> 3-(Imidazol-4-yl)-2-oxopropyl phosphate. D-erythro-1-(Imidazol-4-yl)glycerol 3-phosphate <=> 3-(Imidazol-4-yl)-2-oxopropyl phosphate + H2O (R03457, EC 4.2.1.19). Catalysed by imidazoleglycerol-phosphate dehydratase / histidinol-phosphatase: hisB (CHY_1087).
7. 3-(Imidazol-4-yl)-2-oxopropyl phosphate <=> L-Histidinol phosphate. L-Histidinol phosphate + 2-Oxoglutarate <=> 3-(Imidazol-4-yl)-2-oxopropyl phosphate + L-Glutamate (R03243, EC 2.6.1.9). Catalysed by histidinol-phosphate aminotransferase: hisC1 (CHY_1086), hisC2 (CHY_1929).
8. L-Histidinol phosphate <=> L-Histidinol. L-Histidinol phosphate + H2O <=> L-Histidinol + Orthophosphate (R03013, EC 3.1.3.15). Catalysed by imidazoleglycerol-phosphate dehydratase / histidinol-phosphatase: hisB; histidinol-phosphatase (PHP family): CHY_1234, hisJ (CHY_2084).
9. L-Histidinol <=> L-Histidinal. L-Histidinol + NAD+ <=> L-Histidinal + NADH + H+ (R03012, EC 1.1.1.23). Catalysed by histidinol dehydrogenase: hisD (CHY_1085).
10. L-Histidinal <=> L-Histidine. L-Histidinal + H2O + NAD+ <=> L-Histidine + NADH + H+ (R01163, EC 1.1.1.23). Catalysed by histidinol dehydrogenase: hisD.

[Glycolysis (Embden-Meyerhof pathway), glucose => pyruvate (module M00001, complete in this genome)]
1. alpha-D-Glucose <=> alpha-D-Glucose 6-phosphate. ATP + alpha-D-Glucose <=> ADP + alpha-D-Glucose 6-phosphate (R01786, EC 2.7.1.2). Catalysed by glucokinase: glcK (CHY_0270).
2. alpha-D-Glucose 6-phosphate <=> D-Fructose 6-phosphate (R13199, EC 5.3.1.9). Catalysed by glucose-6-phosphate isomerase: pgi (CHY_0239).
3. D-Fructose 6-phosphate <=> D-Fructose 1,6-bisphosphate. ATP + D-Fructose 6-phosphate <=> ADP + D-Fructose 1,6-bisphosphate (R00756, EC 2.7.1.11). Catalysed by 6-phosphofructokinase 1: pfkA (CHY_1143); ATP-dependent phosphofructokinase / diphosphate-dependent phosphofructokinase: CHY_1349.
4. D-Fructose 1,6-bisphosphate <=> Glycerone phosphate + D-Glyceraldehyde 3-phosphate (R01068, EC 4.1.2.13). Catalysed by fructose 1,6-bisphosphate aldolase/phosphatase: CHY_1039; fructose-bisphosphate aldolase, class II: fba (CHY_0128).
5. Glycerone phosphate <=> D-Glyceraldehyde 3-phosphate. D-Glyceraldehyde 3-phosphate <=> Glycerone phosphate (R01015, EC 5.3.1.1). Catalysed by triosephosphate isomerase (TIM): tpiA (CHY_0282).
6. D-Glyceraldehyde 3-phosphate <=> 3-Phospho-D-glyceroyl phosphate. D-Glyceraldehyde 3-phosphate + Orthophosphate + NAD+ <=> 3-Phospho-D-glyceroyl phosphate + NADH + H+ (R01061, EC 1.2.1.12). Catalysed by glyceraldehyde 3-phosphate dehydrogenase (phosphorylating): gap (CHY_0280).
7. 3-Phospho-D-glyceroyl phosphate <=> 3-Phospho-D-glycerate. ATP + 3-Phospho-D-glycerate <=> ADP + 3-Phospho-D-glyceroyl phosphate (R01512, EC 2.7.2.3). Catalysed by phosphoglycerate kinase: pgk (CHY_0281).
8. 3-Phospho-D-glycerate <=> 2-Phospho-D-glycerate. 2-Phospho-D-glycerate <=> 3-Phospho-D-glycerate (R01518, EC 5.4.2.12). Catalysed by 2,3-bisphosphoglycerate-independent phosphoglycerate mutase: gpmI (CHY_0283).
9. 2-Phospho-D-glycerate <=> Phosphoenolpyruvate. 2-Phospho-D-glycerate <=> Phosphoenolpyruvate + H2O (R00658, EC 4.2.1.11). Catalysed by enolase 1/2/3: eno (CHY_0284).
10. Phosphoenolpyruvate <=> Pyruvate. ATP + Pyruvate <=> ADP + Phosphoenolpyruvate (R00200, EC 2.7.1.40). Catalysed by pyruvate kinase: pyk (CHY_1144).

[Lysine biosynthesis, DAP aminotransferase pathway, aspartate => lysine (module M00527, complete in this genome)]
1. L-Aspartate <=> 4-Phospho-L-aspartate. ATP + L-Aspartate <=> ADP + 4-Phospho-L-aspartate (R00480, EC 2.7.2.4). Catalysed by aspartate kinase: CHY_1155, CHY_1909.
2. 4-Phospho-L-aspartate <=> L-Aspartate 4-semialdehyde. L-Aspartate 4-semialdehyde + Orthophosphate + NADP+ <=> 4-Phospho-L-aspartate + NADPH + H+ (R02291, EC 1.2.1.11). Catalysed by aspartate-semialdehyde dehydrogenase: asd (CHY_1154).
3. L-Aspartate 4-semialdehyde <=> (2S,4S)-4-Hydroxy-2,3,4,5-tetrahydrodipicolinate. L-Aspartate 4-semialdehyde + Pyruvate <=> (2S,4S)-4-Hydroxy-2,3,4,5-tetrahydrodipicolinate + H2O (R10147, EC 4.3.3.7). Catalysed by 4-hydroxy-tetrahydrodipicolinate synthase: dapA1 (CHY_1156).
4. (2S,4S)-4-Hydroxy-2,3,4,5-tetrahydrodipicolinate <=> 2,3,4,5-Tetrahydrodipicolinate. 2,3,4,5-Tetrahydrodipicolinate + NAD+ + H2O <=> (2S,4S)-4-Hydroxy-2,3,4,5-tetrahydrodipicolinate + NADH + H+ (R04198, EC 1.17.1.8). Catalysed by 4-hydroxy-tetrahydrodipicolinate reductase: dapB (CHY_1151). Alternatively: 2,3,4,5-Tetrahydrodipicolinate + NADP+ + H2O <=> (2S,4S)-4-Hydroxy-2,3,4,5-tetrahydrodipicolinate + NADPH + H+ (R04199, EC 1.17.1.8). Catalysed by 4-hydroxy-tetrahydrodipicolinate reductase: dapB.
5. 2,3,4,5-Tetrahydrodipicolinate <=> LL-2,6-Diaminoheptanedioate. LL-2,6-Diaminoheptanedioate + 2-Oxoglutarate <=> 2,3,4,5-Tetrahydrodipicolinate + L-Glutamate + H2O (R07613, EC 2.6.1.83). Catalysed by LL-diaminopimelate aminotransferase: CHY_1492.
6. LL-2,6-Diaminoheptanedioate <=> meso-2,6-Diaminoheptanedioate (R02735, EC 5.1.1.7). Catalysed by diaminopimelate epimerase: dapF (CHY_1493).
7. meso-2,6-Diaminoheptanedioate <=> L-Lysine. meso-2,6-Diaminoheptanedioate <=> L-Lysine + CO2 (R00451, EC 4.1.1.20). Catalysed by diaminopimelate decarboxylase: lysA (CHY_1951).

[Reductive acetyl-CoA pathway (Wood-Ljungdahl pathway) (module M00377, complete in this genome)]
1. CO2 <=> CO. CO + H2O + 2 Oxidized ferredoxin <=> CO2 + 2 Reduced ferredoxin + 2 H+ (R07157, EC 1.2.7.4). Catalysed by anaerobic carbon-monoxide dehydrogenase iron sulfur subunit: cooF1 (CHY_0086), cooF2 (CHY_0735), CHY_1713, cooF3 (CHY_1825); anaerobic carbon-monoxide dehydrogenase catalytic subunit: cooSV (CHY_0034), cooSII (CHY_0085), cooSIV (CHY_0736), cooSI (CHY_1824).
2. From the substrate of step 1: CO2 <=> Formate. Formate + NADP+ <=> CO2 + NADPH + H+ (R00134, EC 1.17.1.10). Catalysed by formate dehydrogenase (NADP+) alpha subunit: fdhA (CHY_0733).
3. Formate + Tetrahydrofolate <=> 10-Formyltetrahydrofolate. Tetrahydrofolate + Formate + ATP <=> ADP + Orthophosphate + 10-Formyltetrahydrofolate (R00943, EC 6.3.4.3). Catalysed by formate--tetrahydrofolate ligase: fhs (CHY_2385).
4. 10-Formyltetrahydrofolate <=> 5,10-Methenyltetrahydrofolate. 5,10-Methenyltetrahydrofolate + H2O <=> 10-Formyltetrahydrofolate + H+ (R01655, EC 3.5.4.9). Catalysed by methylenetetrahydrofolate dehydrogenase (NADP+) / methenyltetrahydrofolate cyclohydrolase: folD (CHY_1878); methenyltetrahydrofolate cyclohydrolase: fchA1 (CHY_0696), fchA2 (CHY_1879).
5. 5,10-Methenyltetrahydrofolate <=> 5,10-Methylenetetrahydrofolate. 5,10-Methylenetetrahydrofolate + NADP+ <=> 5,10-Methenyltetrahydrofolate + NADPH (R01220, EC 1.5.1.5). Catalysed by methylenetetrahydrofolate dehydrogenase (NADP+) / methenyltetrahydrofolate cyclohydrolase: folD.
6. 5,10-Methylenetetrahydrofolate <=> 5-Methyltetrahydrofolate. 5-Methyltetrahydrofolate + NAD+ <=> 5,10-Methylenetetrahydrofolate + NADH + H+ (R07168, EC 1.5.1.54). Catalysed by methylenetetrahydrofolate reductase (NADH): CHY_1233.
7. CO + 5-Methyltetrahydrofolate => Tetrahydrofolate + Acetyl-CoA. 5-Methyltetrahydrofolate + Co(I) corrinoid protein + H+ <=> Methyl-Co(III) corrinoid protein + Tetrahydrofolate (R02289, EC 2.1.1.258). Catalysed by 5-methyltetrahydrofolate corrinoid/iron sulfur protein methyltransferase: acsE (CHY_1227). Then: Acetyl-CoA + Co(I) corrinoid protein + H+ <=> CO + Methyl-Co(III) corrinoid protein + CoA (R08433, EC 2.3.1.169). Catalysed by acetyl-CoA synthase: acsB (CHY_1222). Alternatively: Tetrahydrofolate + Acetyl-CoA <=> 5-Methyltetrahydrofolate + CoA + CO (R10243, EC 2.1.1.258, 2.3.1.169). Catalysed by acetyl-CoA decarbonylase/synthase, CODH/ACS complex subunit delta: acsD (CHY_1226); acetyl-CoA decarbonylase/synthase, CODH/ACS complex subunit gamma: acsC (CHY_1223); acetyl-CoA synthase: acsB; 5-methyltetrahydrofolate corrinoid/iron sulfur protein methyltransferase: acsE.

[Shikimate pathway, phosphoenolpyruvate + erythrose-4P => chorismate (module M00022, complete in this genome)]
1. Phosphoenolpyruvate + D-Erythrose 4-phosphate <=> 2-Dehydro-3-deoxy-D-arabino-heptonate 7-phosphate. Phosphoenolpyruvate + D-Erythrose 4-phosphate + H2O <=> 2-Dehydro-3-deoxy-D-arabino-heptonate 7-phosphate + Orthophosphate (R01826, EC 2.5.1.54). Catalysed by 3-deoxy-7-phosphoheptulonate synthase: aroF1 (CHY_0475), aroF2 (CHY_1037), aroF3 (CHY_1588), aroF4 (CHY_1930).
2. 2-Dehydro-3-deoxy-D-arabino-heptonate 7-phosphate <=> 3-Dehydroquinate. 2-Dehydro-3-deoxy-D-arabino-heptonate 7-phosphate <=> 3-Dehydroquinate + Orthophosphate (R03083, EC 4.2.3.4). Catalysed by shikimate kinase / 3-dehydroquinate synthase: aroKB (CHY_0629).
3. 3-Dehydroquinate <=> 3-Dehydroshikimate. 3-Dehydroquinate <=> 3-Dehydroshikimate + H2O (R03084, EC 4.2.1.10). Catalysed by 3-dehydroquinate dehydratase II: aroQ (CHY_1874).
4. 3-Dehydroshikimate <=> Shikimate. Shikimate + NADP+ <=> 3-Dehydroshikimate + NADPH + H+ (R02413, EC 1.1.1.25). Catalysed by shikimate dehydrogenase: aroE (CHY_0623).
5. Shikimate <=> Shikimate 3-phosphate. ATP + Shikimate <=> ADP + Shikimate 3-phosphate (R02412, EC 2.7.1.71). Catalysed by shikimate kinase / 3-dehydroquinate synthase: aroKB.
6. Shikimate 3-phosphate <=> 5-O-(1-Carboxyvinyl)-3-phosphoshikimate. Phosphoenolpyruvate + Shikimate 3-phosphate <=> Orthophosphate + 5-O-(1-Carboxyvinyl)-3-phosphoshikimate (R03460, EC 2.5.1.19). Catalysed by 3-phosphoshikimate 1-carboxyvinyltransferase: aroA (CHY_1928).
7. 5-O-(1-Carboxyvinyl)-3-phosphoshikimate <=> Chorismate. 5-O-(1-Carboxyvinyl)-3-phosphoshikimate <=> Chorismate + Orthophosphate (R01714, EC 4.2.3.5). Catalysed by chorismate synthase: aroC (CHY_0624).

[UDP-MurNAc biosynthesis, Fru-6P => UDP-MurNAc (module M00995, complete in this genome)]
1. D-Fructose 6-phosphate <=> D-Glucosamine 6-phosphate. L-Glutamine + D-Fructose 6-phosphate <=> L-Glutamate + D-Glucosamine 6-phosphate (R00768, EC 2.6.1.16). Catalysed by glutamine---fructose-6-phosphate transaminase (isomerizing): glmS (CHY_2010).
2. D-Glucosamine 6-phosphate <=> alpha-D-Glucosamine 1-phosphate. alpha-D-Glucosamine 1-phosphate <=> D-Glucosamine 6-phosphate (R02060, EC 5.4.2.10). Catalysed by phosphoglucosamine mutase: glmM (CHY_2012).
3. alpha-D-Glucosamine 1-phosphate <=> N-Acetyl-alpha-D-glucosamine 1-phosphate. Acetyl-CoA + alpha-D-Glucosamine 1-phosphate <=> CoA + N-Acetyl-alpha-D-glucosamine 1-phosphate (R05332, EC 2.3.1.157). Catalysed by bifunctional UDP-N-acetylglucosamine pyrophosphorylase / glucosamine-1-phosphate N-acetyltransferase: glmU (CHY_0192).
4. N-Acetyl-alpha-D-glucosamine 1-phosphate <=> UDP-N-acetyl-alpha-D-glucosamine. UTP + N-Acetyl-alpha-D-glucosamine 1-phosphate <=> Diphosphate + UDP-N-acetyl-alpha-D-glucosamine (R00416, EC 2.7.7.23). Catalysed by bifunctional UDP-N-acetylglucosamine pyrophosphorylase / glucosamine-1-phosphate N-acetyltransferase: glmU.
5. UDP-N-acetyl-alpha-D-glucosamine <=> UDP-N-acetyl-3-(1-carboxyvinyl)-D-glucosamine. Phosphoenolpyruvate + UDP-N-acetyl-alpha-D-glucosamine <=> UDP-N-acetyl-3-(1-carboxyvinyl)-D-glucosamine + Orthophosphate (R00660, EC 2.5.1.7). Catalysed by UDP-N-acetylglucosamine 1-carboxyvinyltransferase: murAB (CHY_2066), murA (CHY_2542).
6. UDP-N-acetyl-3-(1-carboxyvinyl)-D-glucosamine <=> UDP-N-acetylmuramate. UDP-N-acetylmuramate + NAD+ <=> UDP-N-acetyl-3-(1-carboxyvinyl)-D-glucosamine + NADH + H+ (R03191, EC 1.3.1.98). Catalysed by UDP-N-acetylmuramate dehydrogenase: murB (CHY_2067). Alternatively: UDP-N-acetylmuramate + NADP+ <=> UDP-N-acetyl-3-(1-carboxyvinyl)-D-glucosamine + NADPH + H+ (R03192, EC 1.3.1.98). Catalysed by UDP-N-acetylmuramate dehydrogenase: murB.

[Tryptophan biosynthesis, chorismate => tryptophan (module M00023, complete in this genome)]
1. Chorismate <=> Anthranilate. Chorismate + Ammonia <=> Anthranilate + Pyruvate + H2O (R00985, EC 4.1.3.27). Catalysed by anthranilate synthase component I: trpE (CHY_1587); anthranilate synthase component II: trpG (CHY_1586). Alternatively: Chorismate + L-Glutamine <=> Anthranilate + Pyruvate + L-Glutamate (R00986, EC 4.1.3.27). Catalysed by anthranilate synthase component I: trpE; anthranilate synthase component II: trpG.
2. Anthranilate <=> N-(5-Phospho-D-ribosyl)anthranilate. N-(5-Phospho-D-ribosyl)anthranilate + Diphosphate <=> Anthranilate + 5-Phospho-alpha-D-ribose 1-diphosphate (R01073, EC 2.4.2.18). Catalysed by anthranilate phosphoribosyltransferase: trpD (CHY_1585).
3. N-(5-Phospho-D-ribosyl)anthranilate <=> 1-(2-Carboxyphenylamino)-1-deoxy-D-ribulose 5-phosphate (R03509, EC 5.3.1.24). Catalysed by phosphoribosylanthranilate isomerase: trpF (CHY_1583).
4. 1-(2-Carboxyphenylamino)-1-deoxy-D-ribulose 5-phosphate <=> Indoleglycerol phosphate. 1-(2-Carboxyphenylamino)-1-deoxy-D-ribulose 5-phosphate <=> Indoleglycerol phosphate + CO2 + H2O (R03508, EC 4.1.1.48). Catalysed by indole-3-glycerol phosphate synthase: trpC (CHY_1584).
5. Indoleglycerol phosphate <=> L-Tryptophan. L-Serine + Indoleglycerol phosphate <=> L-Tryptophan + D-Glyceraldehyde 3-phosphate + H2O (R02722, EC 4.2.1.20). Catalysed by tryptophan synthase alpha chain: trpA (CHY_1581); tryptophan synthase beta chain: trpB (CHY_1582); tryptophan synthase beta chain: CHY_0751.

[Threonine biosynthesis, aspartate => homoserine => threonine (module M00018, complete in this genome)]
1. L-Aspartate <=> 4-Phospho-L-aspartate. Reaction R00480 (CHY_1155, CHY_1909), as in step 1 of module M00527.
2. 4-Phospho-L-aspartate <=> L-Aspartate 4-semialdehyde. Reaction R02291 (asd), as in step 2 of module M00527.
3. L-Aspartate 4-semialdehyde <=> L-Homoserine. L-Homoserine + NAD+ <=> L-Aspartate 4-semialdehyde + NADH + H+ (R01773, EC 1.1.1.3). Catalysed by homoserine dehydrogenase: hom (CHY_1912). Alternatively: L-Homoserine + NADP+ <=> L-Aspartate 4-semialdehyde + NADPH + H+ (R01775, EC 1.1.1.3). Catalysed by homoserine dehydrogenase: hom.
4. L-Homoserine <=> O-Phospho-L-homoserine. ATP + L-Homoserine <=> ADP + O-Phospho-L-homoserine (R01771, EC 2.7.1.39). Catalysed by homoserine kinase: thrB (CHY_1910).
5. O-Phospho-L-homoserine <=> L-Threonine. O-Phospho-L-homoserine + H2O <=> L-Threonine + Orthophosphate (R01466, EC 4.2.3.1). Catalysed by threonine synthase: thrC (CHY_1911).

[Ornithine biosynthesis, glutamate => ornithine (module M00028, complete in this genome)]
1. L-Glutamate <=> N-Acetyl-L-glutamate. Acetyl-CoA + L-Glutamate <=> CoA + N-Acetyl-L-glutamate (R00259, EC 2.3.1.1). Catalysed by glutamate N-acetyltransferase / amino-acid N-acetyltransferase: argJ (CHY_2264).
2. N-Acetyl-L-glutamate <=> N-Acetyl-L-glutamate 5-phosphate. ATP + N-Acetyl-L-glutamate <=> ADP + N-Acetyl-L-glutamate 5-phosphate (R02649, EC 2.7.2.8). Catalysed by acetylglutamate kinase: argB (CHY_2263).
3. N-Acetyl-L-glutamate 5-phosphate <=> N-Acetyl-L-glutamate 5-semialdehyde. N-Acetyl-L-glutamate 5-semialdehyde + Orthophosphate + NADP+ <=> N-Acetyl-L-glutamate 5-phosphate + NADPH + H+ (R03443, EC 1.2.1.38). Catalysed by N-acetyl-gamma-glutamyl-phosphate reductase: argC (CHY_2265).
4. N-Acetyl-L-glutamate 5-semialdehyde <=> N-Acetylornithine. N-Acetylornithine + 2-Oxoglutarate <=> N-Acetyl-L-glutamate 5-semialdehyde + L-Glutamate (R02283, EC 2.6.1.11). Catalysed by acetylornithine/N-succinyldiaminopimelate aminotransferase: argD (CHY_2262).
5. N-Acetylornithine <=> L-Ornithine. N-Acetylornithine + L-Glutamate <=> L-Ornithine + N-Acetyl-L-glutamate (R02282, EC 2.3.1.35). Catalysed by glutamate N-acetyltransferase / amino-acid N-acetyltransferase: argJ.

[Guanine ribonucleotide biosynthesis, IMP => GDP,GTP (module M00050, complete in this genome)]
1. IMP <=> Xanthosine 5'-phosphate. IMP + NAD+ + H2O <=> Xanthosine 5'-phosphate + NADH + H+ (R01130, EC 1.1.1.205). Catalysed by IMP dehydrogenase: guaB (CHY_1176).
2. Xanthosine 5'-phosphate <=> GMP. ATP + Xanthosine 5'-phosphate + Ammonia <=> AMP + Diphosphate + GMP (R01230, EC 6.3.5.2). Catalysed by GMP synthase (glutamine-hydrolysing): guaA (CHY_1068). Alternatively: ATP + Xanthosine 5'-phosphate + L-Glutamine + H2O <=> AMP + Diphosphate + GMP + L-Glutamate (R01231, EC 6.3.5.2). Catalysed by GMP synthase (glutamine-hydrolysing): guaA.
3. GMP <=> GDP. ATP + GMP <=> ADP + GDP (R00332, EC 2.7.4.8). Catalysed by guanylate kinase: gmk (CHY_1488).
4. GDP <=> GTP. ATP + GDP <=> ADP + GTP (R00330, EC 2.7.4.6). Catalysed by nucleoside-diphosphate kinase: ndk (CHY_0215).

[Pyrimidine ribonucleotide biosynthesis, UMP => UDP/UTP,CDP/CTP (module M00052, complete in this genome)]
1. UMP <=> UDP. ATP + UMP <=> ADP + UDP (R00158, EC 2.7.4.22). Catalysed by uridylate kinase: pyrH (CHY_1785).
2. UDP <=> UTP. ATP + UDP <=> ADP + UTP (R00156, EC 2.7.4.6). Catalysed by nucleoside-diphosphate kinase: ndk.
3. UTP <=> CTP. ATP + UTP + Ammonia <=> ADP + Orthophosphate + CTP (R00571, EC 6.3.4.2). Catalysed by CTP synthase: pyrG (CHY_0125). Alternatively: ATP + UTP + L-Glutamine + H2O <=> ADP + Orthophosphate + CTP + L-Glutamate (R00573, EC 6.3.4.2). Catalysed by CTP synthase: pyrG.
4. CTP <=> CDP. ATP + CDP <=> ADP + CTP (R00570, EC 2.7.4.6). Catalysed by nucleoside-diphosphate kinase: ndk.

[NAD biosynthesis, aspartate => quinolinate => NAD (module M00115, complete in this genome)]
1. L-Aspartate <=> Iminoaspartate. L-Aspartate + Oxygen <=> Iminoaspartate + Hydrogen peroxide (R00481, EC 1.4.3.16). Catalysed by L-aspartate oxidase: nadB (CHY_2373).
2. Iminoaspartate <=> Quinolinate. Quinolinate + 2 H2O + Orthophosphate <=> Iminoaspartate + Glycerone phosphate (R04292, EC 2.5.1.72). Catalysed by quinolinate synthase: nadA (CHY_2374).
3. Quinolinate <=> Nicotinate D-ribonucleotide. Nicotinate D-ribonucleotide + Diphosphate + CO2 <=> Quinolinate + 5-Phospho-alpha-D-ribose 1-diphosphate (R03348, EC 2.4.2.19). Catalysed by nicotinate-nucleotide pyrophosphorylase (carboxylating): CHY_1276, nadC (CHY_2372).
4. Nicotinate D-ribonucleotide <=> Deamino-NAD+. ATP + Nicotinate D-ribonucleotide <=> Diphosphate + Deamino-NAD+ (R03005, EC 2.7.7.18). Catalysed by nicotinate-nucleotide adenylyltransferase: nadD (CHY_0388).
5. Deamino-NAD+ <=> NAD+. ATP + Deamino-NAD+ + Ammonia <=> AMP + Diphosphate + NAD+ (R00189, EC 6.3.1.5). Catalysed by NAD+ synthase: nadE (CHY_1526).

[Pentose phosphate pathway, non-oxidative phase, fructose-6P => ribose-5P (module M00007, complete in this genome)]
1. D-Fructose 6-phosphate + D-Glyceraldehyde 3-phosphate <=> D-Erythrose 4-phosphate + D-Xylulose 5-phosphate (R01067, EC 2.2.1.1). Catalysed by transketolase: CHY_0165, CHY_0166.
